979627.3 (emmamglass/ProbioticsAndWomensHealth): Selenocompound metabolism
Organism: Lachnoanaerobaculum orale
9 reactions and 21 genes.
The model file names no subsystems; reactions are grouped by the subsystem or pathway that their identifiers have in BiGG, VMH, KEGG or MetaCyc, so a group may be only a fragment of its pathway.
Gene identifiers with a prefix, such as elm:ELI_0642, appear to be sequence matches in KEGG and can belong to other species.

- Selenite + 3 NADPH + 4 H+ <=> Selenide + 3 H2O + 3 NADP in the cytosol. Hydrogen selenide:NADP+ oxidoreductase (EC 1.8.1.-, 1.8.1.9), encoded by elm:ELI_0642 or lua:D4A81_07145 or lua:D4A81_12090 or tfa:BW733_11380.
- H2O + ATP + Selenide <=> Selenophosphate + Phosphate + AMP + H+ in the cytosol. Selenide,Water Dikinase (EC 2.7.9.3), encoded by lua:D4A81_03185.
- Methylselenic acid + 2 NADPH + 3 H+ <=> Methaneselenol + 2 H2O + 2 NADP in the cytosol. methaneselenol:NADP+ oxidoreductase (EC 1.8.1.9), encoded by elm:ELI_0642 or lua:D4A81_07145 or lua:D4A81_12090 or tfa:BW733_11380.
- Se-Methylselenocysteine + H2O <=> NH3 + Pyruvate + Methaneselenol in the cytosol. Se-methyl-L-selenocysteine methaneselenol-lyase (deaminating; pyruvate-forming) (EC 4.4.1.16), encoded by gog:C1280_22735.
- Selenocystathionine + H2O <=> NH3 + Pyruvate + Selenohomocysteine in the cytosol. Selenocystathionine L-homocysteine-lyase (deaminating) (EC 4.4.1.8), encoded by lua:D4A81_01650 or clo:HMPREF0868_0274.
- 5-Methyltetrahydropteroyltri-L-glutamate + Selenohomocysteine <=> Tetrahydropteroyltri-L-glutamate + Selenomethionine in the cytosol. 5-methyltetrahydropteroyltri-L-glutamate:L-selenohomocysteine Se-methyltransferase (EC 2.1.1.13, 2.1.1.14), encoded by pmo:Pmob_1792 or lua:D4A81_08345 or eel:EUBELI_01383 or daa:AKL17_2636.
- Selenomethionine + H2O <=> Methaneselenol + NH3 + 2-Oxobutyrate in the cytosol. Selenomethionine methanethiol-lyase (deaminating) (EC 4.4.1.1, 4.4.1.11), encoded by gog:C1280_22735.
- Selenate + ATP <=> PPi + Adenylylselenate in the cytosol. ATP:selenate adenylyltransferase (EC 2.7.7.4), encoded by taz:TREAZ_1731 or brk:CWS35_01960 or cad:Curi_c25190 or ksc:CD178_02331 or pcay:FRD00_13355 or brq:CIT40_27720 or rpd:RPD_1153 or gbm:Gbem_1629.
- O-Phosphorylhomoserine + Selenocysteine <=> Phosphate + Selenocystathionine in the cytosol. O-phosphorylhomoserine phosphate-lyase (adding selenocysteine) (EC 2.5.1.48), encoded by lua:D4A81_01645.